One subsystem of EMBL GEMs Lactobacillus parabrevis ATCC 53295 RODS DW, a genome-scale metabolic model of Lactobacillus parabrevis ATCC 53295 RODS DW: 3 reactions and 2 genes.
The model file names no subsystems; reactions are grouped by the subsystem or pathway that their identifiers have in BiGG, VMH, KEGG or MetaCyc, so a group may be only a fragment of its pathway.

reaction | equation | compartment | EC | gene rule | PMID
Galactose 1 phosphate uridylyltransferase | Alpha-D-Galactose 1-phosphate + H+ + UTP <-> Diphosphate + UDPgalactose | cytosol | 2.7.7.64 | WP_020089750.1 | -
Beta-glucuronidase (tryptophanyl) | H2O + Tryptophanyl-beta-D-glucuronide -> D-Glucuronate + H+ + L-Tryptophan | cytosol | - | WP_020090347.1 | -
Glucuronosyltransferase (tryptophanyl) | L-Tryptophan + UDP-D-glucuronate <-> UDP + Tryptophanyl-beta-D-glucuronide | cytosol | - | - | -

Genes: WP_020089750.1, WP_020090347.1

Subsystem: Galactose metabolism